One subsystem of AGORA2 Streptococcus agalactiae GB00887, a genome-scale metabolic model of Streptococcus agalactiae GB00887, version 2.01: 9 reactions and 17 genes.

1. 2-Hydroxybutyrate:NAD+ Oxidoreductase, EC 1.1.1.27
   2-Hydroxybutyrate + NAD+ ⇌ 2-Oxobutanoate + H+ + NADH  (cytosol)
   Genes: SAG0345_RS110660 or QOR44_RS04470 or SAG0345_RS114555 or WP_000197051.1

2. 2-Oxobutanoate formate lyase, EC 2.3.1.54
   2-Oxobutanoate + CoA → Formate + Propanoyl-CoA  (cytosol)
   Genes: SAG0345_RS114305 or SAG0345_RS119800

3. Phosphate acetyltransferase, EC 2.3.1.8
   phosphate + Propanoyl-CoA → CoA + Propanoyl phosphate  (cytosol)
   Genes: WP_032455489.1 or SAG0345_RS115270

4. Propionate kinase, EC 2.7.2.1
   ADP + Propanoyl phosphate ⇌ ATP + Propionate  (cytosol)
   Genes: SAG0345_RS115870 or WP_000047535.1

5. S 2 Methyl 3 oxopropanoyl CoA pyruvate carboxyltransferase
   (S)-methylmalonyl-CoA(5-) + Pyruvate ⇌ Oxaloacetate + Propanoyl-CoA  (cytosol)
   Genes: SAG0345_RS115050 or WP_001016474.1

6. Malonyl CoA pyruvate carboxytransferase
   Malonyl-CoA + Pyruvate ⇌ Acetyl-CoA + Oxaloacetate  (cytosol)
   Genes: WP_001016474.1 or SAG0345_RS115050

7. Acetoacetyl Coenzyme A:Acetate Coa-Transferase, EC 6.2.1.16
   Acetoacetate + ATP + CoA → Acetoacetyl-CoA + AMP + Diphosphate  (cytosol)
   Genes: unknown gene and (SAG0345_RS112385 or WP_000894041.1)

8. ATP:branched-chain-fatty-acid 1-phosphotransferase
   ATP + H+ + Isobutyrate, 2-Methylpropanoate ⇌ 2-Methylpropanoyl phosphate + ADP  (cytosol)
   Genes: WP_000869694.1

9. 3-Oxopropanoate:NADP+ oxidoreductase (decarboxylating, CoA-acetylating)
   CoA + 3-oxopropanoate + NADP+ ⇌ H+ + Malonyl-CoA + NADPH  (cytosol)
   Genes: SAG0345_RS115085 or WP_000542454.1

Subsystem: Propanoate metabolism